Oxidative Phosphorylation in Erysipelotrichaceae bacterium
Subsystem of Erysipelotrichaceae bacterium 5_2_54FAA (cgj-tang/MAMBO_MCMC_run), a genome-scale metabolic model of Erysipelotrichaceae bacterium. It holds 4 reactions and 3 genes.
The model file names no subsystems; reactions are grouped by the subsystem or pathway that their identifiers have in BiGG, VMH, KEGG or MetaCyc, so a group may be only a fragment of its pathway.

1. calcium transport via ABC system (CA2abc), EC 3.6.3, 3.6.3.8
   ATP [cytosol] + calcium(2+) [extracellular] + H2O [cytosol] → ADP [cytosol] + calcium(2+) [cytosol] + H+ [cytosol] + phosphate [cytosol]

2. D-lactate dehydrogenase (LDH_D2), EC 1.1.2.4
   (R)-lactate + Ubiquinone-8 → pyruvate + Ubiquinol-8  (cytosol)
   Genes: 0000000.0.peg.791 [g203]

3. L-Lactate dehydrogenase (ubiquinone) (L_LACD2), EC 1.1.2.3
   (S)-lactate + Ubiquinone-8 → pyruvate + Ubiquinol-8  (cytosol)
   Genes: 0000000.0.peg.1466 [g321] or 0000000.0.peg.2400 [g322]

4. L-Lactate dehydrogenase (menaquinone) (L_LACD3), EC 1.1.2.3
   (S)-lactate + Menaquinone 8 → Menaquinol 8 + pyruvate  (cytosol)
   Genes: 0000000.0.peg.1466 [g321] or 0000000.0.peg.2400 [g322]